Alanine, aspartate and glutamate metabolism in Clostridium sp. (strain SY8519)
Subsystem of Path2Models BMID000000141899, a genome-scale metabolic model of Clostridium sp. (strain SY8519). It holds 21 reactions and 42 genes.
The model assigns no subsystems; reactions are grouped by the KEGG pathway of their KEGG reaction, so a group may be only a fragment of its pathway. Arrows are two-way because the pipeline did not curate directions.

1. 5-phosphoribosylamine:diphosphate phospho-alpha-D-ribosyltransferase (glutamate-amidating), EC 2.4.2.14
   H2O + L-glutamine zwitterion + 5-phosphoribosyl diphosphate ⇌ diphosphate(3-) + 5-phosphonato-D-ribosylaminium(1-) + L-glutamate  (intracellular)
   Genes: CXIVA_00360 or CXIVA_03790 or MetaCyc_GHDR_36_MONOMER or MetaCyc_GHDR_199_MONOMER or MetaCyc_GHDR_244_MONOMER

2. hydrogen-carbonate:L-glutamine amido-ligase (ADP-forming, carbamate-phosphorylating), EC 6.3.5.5
   H2O + 2 ATP + L-glutamine zwitterion + bicarbonate ⇌ 2 H(+) + carbamoyl phosphate(2-) + 2 ADP + L-glutamate + phosphate  (intracellular)
   Genes: CXIVA_16770 or CXIVA_16780 or MetaCyc_GHDR_1722_MONOMER

3. carbamoyl-phosphate:L-aspartate carbamoyltransferase, EC 2.1.3.2
   H(+) + N-carbamoyl-L-aspartate(2-) + phosphate ⇌ carbamoyl phosphate(2-) + L-aspartate(1-)  (intracellular)
   Genes: CXIVA_25990 or CXIVA_26000 or MetaCyc_GHDR_1722_MONOMER

4. IMP:L-aspartate ligase (GDP-forming), EC 6.3.4.4
   H(+) + IMP(2-) + L-aspartate(1-) + GTP ⇌ 2 H(+) + GDP(2-) + N(6)-(1,2-dicarboxylatoethyl)-AMP(4-) + phosphate  (intracellular)
   Genes: CXIVA_02660 or MetaCyc_GHDR_288_MONOMER

5. N6-(1,2-dicarboxyethyl)AMP AMP-lyase (fumarate-forming), EC 4.3.2.2
   AMP + fumarate(2-) ⇌ N(6)-(1,2-dicarboxylatoethyl)-AMP(4-)  (intracellular)
   Genes: CXIVA_14420 or CXIVA_24910 or MetaCyc_GHDR_1484_MONOMER

6. L-aspartate:ammonia ligase (AMP-forming), EC 6.3.1.1, 6.3.5.4
   H(+) + diphosphate(3-) + AMP + L-asparagine zwitterion ⇌ NH4(+) + ATP + L-aspartate(1-)  (intracellular)
   Genes: CXIVA_05440 or CXIVA_03780 or MetaCyc_GHDR_400_MONOMER

7. L-aspartate:L-glutamine amido-ligase (AMP-forming), EC 6.3.5.4
   H2O + ATP + L-glutamine zwitterion + L-aspartate(1-) ⇌ H(+) + diphosphate(3-) + AMP + L-asparagine zwitterion + L-glutamate  (intracellular)
   Genes: CXIVA_03780 or CXIVA_05440 or CXIVA_03750 or CXIVA_19370 or MetaCyc_GHDR_400_MONOMER

8. L-Asparagine amidohydrolase, EC 3.5.1.1, 3.5.1.38, 3.5.5.4
   NH4(+) + L-aspartate(1-) ⇌ L-asparagine zwitterion + H2O  (intracellular)
   Genes: CXIVA_03780 or CXIVA_05440

9. L-Aspartate:2-oxoglutarate aminotransferase, EC 2.6.1.1
   oxaloacetate + L-glutamate ⇌ 2-oxoglutarate + L-aspartate(1-)  (intracellular)
   Genes: CXIVA_08910 or CXIVA_19770

10. L-Glutamate:NADP+ oxidoreductase (transaminating), EC 1.4.1.13
   H(+) + 2-oxoglutarate + L-glutamine zwitterion + NADPH ⇌ NADP(+) + 2 L-glutamate  (intracellular)
   Genes: CXIVA_03750 or CXIVA_19370 or CXIVA_08910 or CXIVA_11600 or CXIVA_19770 or CXIVA_03780 or MetaCyc_GHDR_397_MONOMER or MetaCyc_GHDR_421_MONOMER or MetaCyc_GHDR_506_MONOMER or MetaCyc_GHDR_710_MONOMER or MetaCyc_GHDR_724_MONOMER or MetaCyc_GHDR_1534_MONOMER or MetaCyc_GHDR_2100_MONOMER

11. L-glutamate:NAD+ oxidoreductase (transaminating), EC 1.4.1.14
   H(+) + NADH(2-) + 2-oxoglutarate + L-glutamine zwitterion ⇌ NAD(+) + 2 L-glutamate  (intracellular)
   Genes: CXIVA_03750 or CXIVA_19370 or CXIVA_08910 or CXIVA_11600 or CXIVA_19770 or CXIVA_03780

12. L-Glutamate:NADP+ oxidoreductase (deaminating), EC 1.4.1.13, 1.4.1.2, 1.4.1.3, 1.4.1.4
   H2O + NADP(+) + L-glutamate ⇌ H(+) + NH4(+) + 2-oxoglutarate + NADPH  (intracellular)
   Genes: CXIVA_11600 or CXIVA_03750 or CXIVA_08910 or CXIVA_19370 or CXIVA_19770 or MetaCyc_GHDR_397_MONOMER or MetaCyc_GHDR_421_MONOMER or MetaCyc_GHDR_506_MONOMER or MetaCyc_GHDR_710_MONOMER or MetaCyc_GHDR_724_MONOMER or MetaCyc_GHDR_1534_MONOMER or MetaCyc_GHDR_2100_MONOMER

13. L-glutamate:NAD+ oxidoreductase (deaminating), EC 1.4.1.2, 1.4.1.3, 1.4.1.4
   H2O + NAD(+) + L-glutamate ⇌ H(+) + NADH(2-) + NH4(+) + 2-oxoglutarate  (intracellular)
   Genes: CXIVA_11600 or CXIVA_03750 or CXIVA_08910 or CXIVA_19370 or CXIVA_19770

14. L-Alanine:2-oxoglutarate aminotransferase, EC 2.6.1.2
   pyruvate + L-glutamate ⇌ 2-oxoglutarate + L-alanine zwitterion  (intracellular)
   Genes: CXIVA_08910 or CXIVA_19770

15. L-Aspartic acid:oxygen oxidoreductase (deaminating), EC 1.4.3.15, 1.4.3.16, 1.4.3.2
   H2O + dioxygen + L-aspartate(1-) ⇌ NH4(+) + hydrogen peroxide + oxaloacetate  (intracellular)
   Genes: CXIVA_12400

16. L-Glutamate:ammonia ligase (ADP-forming), EC 6.3.1.2
   H(+) + L-glutamine zwitterion + ADP + phosphate ⇌ NH4(+) + ATP + L-glutamate  (intracellular)
   Genes: CXIVA_03770 or CXIVA_03800 or CXIVA_13240

17. L-glutamine:D-fructose-6-phosphate isomerase (deaminating), EC 2.6.1.16
   L-glutamine zwitterion + beta-D-fructofuranose 6-phosphate(2-) ⇌ 2-ammonio-2-deoxy-D-glucopyranose 6-phosphate(1-) + L-glutamate  (intracellular)
   Genes: CXIVA_08830 or CXIVA_11510

18. L-Glutamine amidohydrolase, EC 1.4.1.13, 1.4.7.1, 3.5.1.2, 3.5.1.38, 4.3.3.6, 6.3.5.4, 6.3.5.5
   H2O + L-glutamine zwitterion ⇌ NH4(+) + L-glutamate  (intracellular)
   Genes: CXIVA_03770 or CXIVA_03800 or CXIVA_13240 or MetaCyc_GHDR_397_MONOMER or MetaCyc_GHDR_400_MONOMER or MetaCyc_GHDR_421_MONOMER or MetaCyc_GHDR_506_MONOMER or MetaCyc_GHDR_710_MONOMER or MetaCyc_GHDR_724_MONOMER or MetaCyc_GHDR_1534_MONOMER or MetaCyc_GHDR_1722_MONOMER or MetaCyc_GHDR_2100_MONOMER

19. Carbon-dioxide:ammonia ligase (ADP-forming,carbamate-phosphorylating), EC 6.3.4.16
   3 H(+) + carbamoyl phosphate(2-) + 2 ADP + phosphate ⇌ CO(2) + NH4(+) + H2O + 2 ATP  (intracellular)
   Genes: CXIVA_03930 or CXIVA_13370 or MetaCyc_GHDR_1722_MONOMER

20. L-Citrulline:L-aspartate ligase (AMP-forming), EC 6.3.4.5
   H(+) + diphosphate(3-) + AMP + (N(omega)-L-arginino)succinate(1-) ⇌ L-citrulline zwitterion + ATP + L-aspartate(1-)  (intracellular)
   Genes: CXIVA_21490 or MetaCyc_GHDR_2200_MONOMER

21. 2-(Nomega-L-arginino)succinate arginine-lyase (fumarate-forming), EC 4.3.2.1
   L-argininium(1+) + fumarate(2-) ⇌ (N(omega)-L-arginino)succinate(1-)  (intracellular)
   Genes: CXIVA_24140 or MetaCyc_GHDR_2466_MONOMER